A KEGG organism pathway
Organism: Achromobacter sp. JD417 (Prokaryotes > Bacteria > Betaproteobacteria > Achromobacter)
The steps and any description are KEGG's general ones. This genome's genes are matched to them by orthology.
Only part of this genome's gene assignments is listed here.

[Reaction sequence 1]
Step 1: Oxaloacetate + Propanoyl-CoA <=> 2-Methylcitrate. 2-Methylcitrate + CoA <=> Propanoyl-CoA + Oxaloacetate + H2O (R00931, EC 2.3.3.5). Catalysed by 2-methylcitrate synthase: prpC (LN047_06860).
Step 2: 2-Methylcitrate <=> 2-Methyl-trans-aconitate. 2-Methylcitrate <=> 2-Methyl-trans-aconitate + H2O (R11263, EC 4.2.1.117). Catalysed by 2-methylcitrate dehydratase (2-methyl-trans-aconitate forming): acnD (LN047_25025).
Step 3: 2-Methyl-trans-aconitate <=> (Z)-But-2-ene-1,2,3-tricarboxylate (R11264, EC 5.3.3.-). Catalysed by 2-methylaconitate isomerase: prpF (LN047_25030).
Step 4: (Z)-But-2-ene-1,2,3-tricarboxylate <=> (2S,3R)-3-Hydroxybutane-1,2,3-tricarboxylate. (2S,3R)-3-Hydroxybutane-1,2,3-tricarboxylate <=> (Z)-But-2-ene-1,2,3-tricarboxylate + H2O (R04425, EC 4.2.1.99). Catalysed by aconitate hydratase 2 / 2-methylisocitrate dehydratase: acnB (LN047_17925); aconitate hydratase A / 2-methylisocitrate dehydratase: acnA (LN047_17950), acnA (LN047_19610).
Step 5: (2S,3R)-3-Hydroxybutane-1,2,3-tricarboxylate <=> Succinate. (2S,3R)-3-Hydroxybutane-1,2,3-tricarboxylate <=> Pyruvate + Succinate (R00409, EC 4.1.3.30). Catalysed by isocitrate/methylisocitrate lyase: aceA (LN047_17670); methylisocitrate lyase: prpB (LN047_06865).
Step 6: Succinate <=> Fumarate. Quinone + Succinate <=> Hydroquinone + Fumarate (R02164, EC 1.3.5.1). Catalysed by succinate dehydrogenase flavoprotein subunit: sdhA (LN047_06890); succinate dehydrogenase cytochrome b subunit: sdhC (LN047_06880); succinate dehydrogenase membrane anchor subunit: sdhD (LN047_06885); succinate dehydrogenase iron-sulfur subunit: LN047_23410; succinate dehydrogenase subunit C: LN047_23415.
Step 7: Fumarate <=> (S)-Malate. (S)-Malate <=> Fumarate + H2O (R01082, EC 4.2.1.2). Catalysed by fumarate hydratase, class II: fumC (LN047_04690).
Step 8: (S)-Malate <=> Oxaloacetate. (S)-Malate + NAD+ <=> Oxaloacetate + NADH + H+ (R00342, EC 1.1.1.37). Catalysed by malate dehydrogenase: LN047_06870.

[Reaction sequence 2]
Step 1: Catechol <=> cis,cis-Muconate. Catechol + Oxygen <=> cis,cis-Muconate (R00817, EC 1.13.11.1). Catalysed by catechol 1,2-dioxygenase: catA (LN047_23260).
Step 2: cis,cis-Muconate <=> (S)-5-Oxo-2,5-dihydrofuran-2-acetate (R06989, EC 5.5.1.1). Catalysed by muconate cycloisomerase: LN047_23265.
Step 3: (S)-5-Oxo-2,5-dihydrofuran-2-acetate <=> 2-Oxo-2,3-dihydrofuran-5-acetate (R06990, EC 5.3.3.4). Catalysed by muconolactone D-isomerase: catC (LN047_26235).
Step 4: 2-Oxo-2,3-dihydrofuran-5-acetate <=> 3-Oxoadipate. 2-Oxo-2,3-dihydrofuran-5-acetate + H2O <=> 3-Oxoadipate (R02991, EC 3.1.1.24). Catalysed by 3-oxoadipate enol-lactonase: pcaD (LN047_26245).

[Reaction sequence 3 (genes listed for only part of it)]
Step 1: L-Aspartate <=> 4-Phospho-L-aspartate. Reaction R00480.
Step 2: 4-Phospho-L-aspartate <=> L-Aspartate 4-semialdehyde. L-Aspartate 4-semialdehyde + Orthophosphate + NADP+ <=> 4-Phospho-L-aspartate + NADPH + H+ (R02291, EC 1.2.1.11). Catalysed by aspartate-semialdehyde dehydrogenase: asd (LN047_09265).
Step 3: L-Aspartate 4-semialdehyde <=> L-2,4-Diaminobutanoate. L-Glutamate + L-Aspartate 4-semialdehyde <=> 2-Oxoglutarate + L-2,4-Diaminobutanoate (R06977, EC 2.6.1.76). Catalysed by diaminobutyrate-2-oxoglutarate transaminase: ectB (LN047_08830).
Step 4: L-2,4-Diaminobutanoate <=> N(gamma)-Acetyldiaminobutyrate. L-2,4-Diaminobutanoate + Acetyl-CoA <=> N(gamma)-Acetyldiaminobutyrate + CoA (R06978, EC 2.3.1.178). Catalysed by L-2,4-diaminobutyric acid acetyltransferase: ectA (LN047_08825).
Step 5: N(gamma)-Acetyldiaminobutyrate <=> Ectoine. Reaction R06979.

[Reaction sequence 4 (genes listed for only part of it)]
Step 1: D-Fructose 6-phosphate + D-Glyceraldehyde 3-phosphate <=> D-Erythrose 4-phosphate + D-Xylulose 5-phosphate. Reaction R01067.
Step 2: D-Erythrose 4-phosphate + D-Fructose 6-phosphate <=> Sedoheptulose 7-phosphate + D-Glyceraldehyde 3-phosphate. Sedoheptulose 7-phosphate + D-Glyceraldehyde 3-phosphate <=> D-Erythrose 4-phosphate + D-Fructose 6-phosphate (R08575, EC 2.2.1.2). Catalysed by transaldolase: tal (LN047_21435).
Step 3: Sedoheptulose 7-phosphate + D-Glyceraldehyde 3-phosphate <=> D-Ribose 5-phosphate + D-Xylulose 5-phosphate. Reaction R01641.
Step 4: D-Xylulose 5-phosphate <=> D-Ribulose 5-phosphate. D-Ribulose 5-phosphate <=> D-Xylulose 5-phosphate (R01529, EC 5.1.3.1). Catalysed by ribulose-phosphate 3-epimerase: rpe (LN047_01875).
Step 5: D-Ribulose 5-phosphate <=> D-Ribose 5-phosphate. D-Ribose 5-phosphate <=> D-Ribulose 5-phosphate (R01056, EC 5.3.1.6). Catalysed by ribose 5-phosphate isomerase A: rpiA (LN047_08470).

[Reaction sequence 5]
Step 1: Nitrate => Nitrite. Nitrite + Acceptor + H2O <=> Nitrate + Reduced acceptor (R00798, EC 1.7.99.-). Catalysed by nitrate reductase / nitrite oxidoreductase, beta subunit: narH (LN047_14275); assimilatory nitrate reductase catalytic subunit: LN047_21960; nitrate reductase gamma subunit: narI (LN047_14285); nitrate reductase (cytochrome): napA (LN047_10280). Alternatively: Nitrate + Hydroquinone <=> Nitrite + Quinone + H2O (R09497, EC 1.7.5.1). Catalysed by nitrate reductase / nitrite oxidoreductase, beta subunit: narH; nitrate reductase gamma subunit: narI. Alternatively: 2 Ferrocytochrome + Nitrate <=> 2 Ferricytochrome + Nitrite + H2O (R03071, EC 1.9.6.1). Catalysed by nitrate reductase (cytochrome): napA.
Step 2: Nitrite <=> Ammonia. Ammonia + 3 NAD+ + 2 H2O <=> Nitrite + 3 NADH + 3 H+ (R00787, EC 1.7.1.15). Catalysed by nitrite reductase (NADH) small subunit: nirD (LN047_16070).

[Reaction sequence 6 (genes listed for only part of it)]
Step 1: CO2 + D-Ribulose 1,5-bisphosphate <=> 3-Phospho-D-glycerate. Reaction R00024.
Step 2: 3-Phospho-D-glycerate <=> 3-Phospho-D-glyceroyl phosphate. Reaction R01512.
Step 3: 3-Phospho-D-glyceroyl phosphate <=> D-Glyceraldehyde 3-phosphate. D-Glyceraldehyde 3-phosphate + Orthophosphate + NAD+ <=> 3-Phospho-D-glyceroyl phosphate + NADH + H+ (R01061, EC 1.2.1.12). Catalysed by glyceraldehyde 3-phosphate dehydrogenase (phosphorylating): gap (LN047_21890).
Step 4: D-Glyceraldehyde 3-phosphate <=> Glycerone phosphate (R01015, EC 5.3.1.1). Catalysed by triosephosphate isomerase (TIM): tpiA (LN047_05715).
Step 5: D-Glyceraldehyde 3-phosphate + Glycerone phosphate <=> D-Fructose 1,6-bisphosphate. D-Fructose 1,6-bisphosphate <=> Glycerone phosphate + D-Glyceraldehyde 3-phosphate (R01068, EC 4.1.2.13). Catalysed by fructose-bisphosphate aldolase, class II: fba (LN047_21725).
Step 6: D-Fructose 1,6-bisphosphate <=> D-Fructose 6-phosphate. D-Fructose 1,6-bisphosphate + H2O <=> D-Fructose 6-phosphate + Orthophosphate (R00762, EC 3.1.3.11). Catalysed by fructose-1,6-bisphosphatase I: LN047_08050.
Step 7: D-Fructose 6-phosphate + D-Glyceraldehyde 3-phosphate <=> D-Erythrose 4-phosphate + D-Xylulose 5-phosphate. Reaction R01067.
Step 8: D-Erythrose 4-phosphate + Glycerone phosphate <=> Sedoheptulose 1,7-bisphosphate. Sedoheptulose 1,7-bisphosphate <=> Glycerone phosphate + D-Erythrose 4-phosphate (R01829, EC 4.1.2.13). Catalysed by fructose-bisphosphate aldolase, class II: fba.
Step 9: From the product of step 7: D-Erythrose 4-phosphate + D-Fructose 6-phosphate <=> Sedoheptulose 7-phosphate + D-Glyceraldehyde 3-phosphate. Reaction R08575 (tal), as in step 2 of reaction sequence 4.
Step 10: From the product of step 8: Sedoheptulose 1,7-bisphosphate <=> Sedoheptulose 7-phosphate. Reaction R01845.
Step 11: Sedoheptulose 7-phosphate + D-Glyceraldehyde 3-phosphate <=> D-Ribose 5-phosphate + D-Xylulose 5-phosphate. Reaction R01641.
Step 12: D-Ribose 5-phosphate <=> D-Ribulose 5-phosphate. Reaction R01056 (rpiA), as in step 5 of reaction sequence 4.
Step 13: From the product of step 11: D-Xylulose 5-phosphate <=> D-Ribulose 5-phosphate. Reaction R01529 (rpe), as in step 4 of reaction sequence 4.
Step 14: D-Ribulose 5-phosphate <=> D-Ribulose 1,5-bisphosphate. Reaction R01523.

[Reaction sequence 7 (genes listed for only part of it)]
Step 1: beta-D-Glucose 6-phosphate <=> D-Glucono-1,5-lactone 6-phosphate. Reaction R02736 or R10907.
Step 2: D-Glucono-1,5-lactone 6-phosphate <=> 6-Phospho-D-gluconate. Reaction R02035.
Step 3: 6-Phospho-D-gluconate <=> D-Ribulose 5-phosphate. Reaction R01528 or R10221.
Step 4: D-Ribulose 5-phosphate <=> D-Xylulose 5-phosphate. Reaction R01529 (rpe), as in step 4 of reaction sequence 4.
Step 5: From the product of step 3: D-Ribulose 5-phosphate <=> D-Ribose 5-phosphate. Reaction R01056 (rpiA), as in step 5 of reaction sequence 4.
Step 6: D-Ribose 5-phosphate + D-Xylulose 5-phosphate <=> Sedoheptulose 7-phosphate + D-Glyceraldehyde 3-phosphate. Reaction R01641.
Step 7: Sedoheptulose 7-phosphate + D-Glyceraldehyde 3-phosphate <=> D-Erythrose 4-phosphate + D-Fructose 6-phosphate. Reaction R08575 (tal), as in step 2 of reaction sequence 4.
Step 8: D-Erythrose 4-phosphate + D-Xylulose 5-phosphate <=> D-Fructose 6-phosphate + D-Glyceraldehyde 3-phosphate. Reaction R01067.
Step 9: D-Fructose 6-phosphate <=> alpha-D-Glucose 6-phosphate. alpha-D-Glucose 6-phosphate <=> D-Fructose 6-phosphate (R13199, EC 5.3.1.9). Catalysed by glucose-6-phosphate isomerase: pgi (LN047_18155), pgi (LN047_24450).
Step 10: alpha-D-Glucose 6-phosphate <=> beta-D-Glucose 6-phosphate (R02739, EC 5.3.1.9). Catalysed by glucose-6-phosphate isomerase: pgi.

[Reaction sequence 8 (genes listed for only part of it)]
Step 1: Nitrate <=> Nitrite. Reaction R00798 (narH, LN047_21960, narI, napA), as in step 1 of reaction sequence 5.
- Alternative to step 1: Nitrate => Nitrite. Reaction R03071 (napA), as in step 1 of reaction sequence 5.
Step 2: Nitrite <=> Nitric oxide. Nitric oxide + H2O + Ferricytochrome c <=> Nitrite + Ferrocytochrome c + H+ (R00783, EC 1.7.2.1). Catalysed by nitrite reductase (NO-forming): nirK (LN047_10020). Alternatively: Nitric oxide + H2O + Oxidized azurin <=> Nitrite + Reduced azurin + H+ (R00785, EC 1.7.2.1). Catalysed by nitrite reductase (NO-forming): nirK.
Step 3: Nitric oxide <=> Nitrous oxide. Reaction R00294.
Step 4: Nitrous oxide <=> Nitrogen. Nitrogen + 2 Ferricytochrome c + H2O <=> Nitrous oxide + 2 Ferrocytochrome c + 2 H+ (R02804, EC 1.7.2.4). Catalysed by nitrous-oxide reductase: nosZ (LN047_18575).

[Reaction sequence 9 (genes listed for only part of it)]
Step 1: Benzoate <=> (1R,6S)-1,6-Dihydroxycyclohexa-2,4-diene-1-carboxylate. Reaction R05621.
Step 2: (1R,6S)-1,6-Dihydroxycyclohexa-2,4-diene-1-carboxylate <=> Catechol. (1R,6S)-1,6-Dihydroxycyclohexa-2,4-diene-1-carboxylate + NAD+ <=> Catechol + NADH + CO2 + H+ (R00813, EC 1.3.1.25). Catalysed by dihydroxycyclohexadiene carboxylate dehydrogenase: LN047_23250.
Step 3: New starting compound: Toluate <=> cis-1,2-Dihydroxy-4-methylcyclohexa-3,5-diene-1-carboxylate. Reaction R05290.
Step 4: cis-1,2-Dihydroxy-4-methylcyclohexa-3,5-diene-1-carboxylate <=> 4-Methylcatechol. cis-1,2-Dihydroxy-4-methylcyclohexa-3,5-diene-1-carboxylate + NAD+ <=> 4-Methylcatechol + CO2 + NADH + H+ (R05292, EC 1.3.1.67). Catalysed by dihydroxycyclohexadiene carboxylate dehydrogenase: LN047_23250.
Step 5: New starting compound: o-Toluate <=> 1,2-Dihydroxy-6-methylcyclohexa-3,5-dienecarboxylate. Reaction R05428.
Step 6: 1,2-Dihydroxy-6-methylcyclohexa-3,5-dienecarboxylate <=> 2,3-Dihydroxytoluene. 1,2-Dihydroxy-6-methylcyclohexa-3,5-dienecarboxylate + NAD+ <=> 2,3-Dihydroxytoluene + NADH + CO2 + H+ (R05314, EC 1.3.1.68). Catalysed by dihydroxycyclohexadiene carboxylate dehydrogenase: LN047_23250.
Step 7: New starting compound: m-Methylbenzoate <=> 1,6-Dihydroxy-5-methylcyclohexa-2,4-dienecarboxylate. Reaction R05665.
Step 8: 1,6-Dihydroxy-5-methylcyclohexa-2,4-dienecarboxylate <=> 2,3-Dihydroxytoluene. 1,6-Dihydroxy-5-methylcyclohexa-2,4-dienecarboxylate + NAD+ <=> 2,3-Dihydroxytoluene + CO2 + NADH + H+ (R05309, EC 1.3.1.-). Catalysed by dihydroxycyclohexadiene carboxylate dehydrogenase: LN047_23250.

[Further reactions]
- Acetyl-CoA <=> Malonyl-CoA. ATP + Acetyl-CoA + HCO3- <=> ADP + Orthophosphate + Malonyl-CoA (R00742, EC 6.4.1.2). Catalysed by acetyl-CoA carboxylase, biotin carboxylase subunit: accC (LN047_02920); acetyl-CoA carboxylase carboxyl transferase subunit beta: accD (LN047_06410); acetyl-CoA carboxylase biotin carboxyl carrier protein: accB (LN047_02915).
- Propenoyl-CoA <=> Propanoyl-CoA. Propanoyl-CoA + NADP+ <=> Propenoyl-CoA + NADPH + H+ (R00919, EC 1.3.1.-). Catalysed by acrylyl-CoA reductase (NADPH): LN047_23955.
- Phosphoenolpyruvate <=> Oxaloacetate. Orthophosphate + Oxaloacetate <=> H2O + Phosphoenolpyruvate + CO2 (R00345, EC 4.1.1.31). Catalysed by phosphoenolpyruvate carboxylase: ppc (LN047_26200).
- Succinate <=> Succinyl-CoA. ATP + Succinate + CoA <=> ADP + Orthophosphate + Succinyl-CoA (R00405, EC 6.2.1.5). Catalysed by succinyl-CoA synthetase alpha subunit: sucD (LN047_07965); succinyl-CoA synthetase beta subunit: sucC (LN047_07960).
- Isocitrate <=> cis-Aconitate. Isocitrate <=> cis-Aconitate + H2O (R01900, EC 4.2.1.3). Catalysed by aconitate hydratase 2 / 2-methylisocitrate dehydratase: acnB; aconitate hydratase A / 2-methylisocitrate dehydratase: acnA.
- cis-Aconitate <=> Citrate. Citrate <=> cis-Aconitate + H2O (R01325, EC 4.2.1.3). Catalysed by aconitate hydratase 2 / 2-methylisocitrate dehydratase: acnB; aconitate hydratase A / 2-methylisocitrate dehydratase: acnA.
- Oxaloacetate + Acetyl-CoA <=> Citrate. Citrate + CoA <=> Acetyl-CoA + H2O + Oxaloacetate (R00351, EC 2.3.3.5). Catalysed by 2-methylcitrate synthase: prpC.
- 2-Oxoglutarate <=> L-Glutamate. L-Glutamate + NADP+ + H2O <=> 2-Oxoglutarate + Ammonia + NADPH + H+ (R00248, EC 1.4.1.4). Catalysed by glutamate dehydrogenase (NADP+): gdhA (LN047_27130).
- 5-Aminopentanoate <=> 5-Oxopentanoate. 5-Aminopentanoate + 2-Oxoglutarate <=> 5-Oxopentanoate + L-Glutamate (R02274, EC 2.6.1.48). Catalysed by 4-aminobutyrate aminotransferase / (S)-3-amino-2-methylpropionate transaminase / 5-aminovalerate transaminase: gabT (LN047_23970).
- Glutarate <=> Glutaryl-CoA. Glutarate + Succinyl-CoA <=> Glutaryl-CoA + Succinate (R13035, EC 2.8.3.-). Catalysed by glutaryl-CoA transferase: LN047_04545.
- L-2-Aminoadipate 6-semialdehyde <=> L-2-Aminoadipate (R13037). Catalysed by L-aminoadipate-semialdehyde dehydrogenase: LN047_19300.
- L-Serine <=> Hydroxypyruvate. L-Serine + Glyoxylate <=> Hydroxypyruvate + Glycine (R00588, EC 2.6.1.45). Catalysed by alanine-glyoxylate transaminase / serine-glyoxylate transaminase / serine-pyruvate transaminase: LN047_10585, LN047_12120.
- Hydroxypyruvate <=> D-Glycerate. D-Glycerate + NAD+ <=> Hydroxypyruvate + NADH + H+ (R01388, EC 1.1.1.81). Catalysed by glyoxylate/hydroxypyruvate reductase: LN047_10565.
- 2-Phospho-D-glycerate <=> Phosphoenolpyruvate. 2-Phospho-D-glycerate <=> Phosphoenolpyruvate + H2O (R00658, EC 4.2.1.11). Catalysed by enolase 1/2/3: eno (LN047_06795).
- Phenylacetic acid <=> Phenylacetyl-CoA. ATP + Phenylacetic acid + CoA <=> AMP + Diphosphate + Phenylacetyl-CoA (R02539, EC 6.2.1.30). Catalysed by phenylacetate-CoA ligase: paaF (LN047_07510).
- Phenylacetyl-CoA <=> 2-(1,2-Epoxy-1,2-dihydrophenyl)acetyl-CoA. Phenylacetyl-CoA + Oxygen + NADPH + H+ <=> 2-(1,2-Epoxy-1,2-dihydrophenyl)acetyl-CoA + H2O + NADP+ (R09838, EC 1.14.13.149). Catalysed by ring-1,2-phenylacetyl-CoA epoxidase subunit PaaA: paaA (LN047_07470); ring-1,2-phenylacetyl-CoA epoxidase subunit PaaB: paaB (LN047_07475); ring-1,2-phenylacetyl-CoA epoxidase subunit PaaC: paaC (LN047_07480); ring-1,2-phenylacetyl-CoA epoxidase subunit PaaD: paaJ (LN047_07485); ring-1,2-phenylacetyl-CoA epoxidase subunit PaaE: paaK (LN047_07490).
- 2-(1,2-Epoxy-1,2-dihydrophenyl)acetyl-CoA <=> 2-Oxepin-2(3H)-ylideneacetyl-CoA (R09837, EC 5.3.3.18). Catalysed by 2-(1,2-epoxy-1,2-dihydrophenyl)acetyl-CoA isomerase: paaG (LN047_04610), paaG (LN047_07500).
- 3-Oxo-5,6-dehydrosuberyl-CoA <=> 5-Carboxy-2-pentenoyl-CoA. 3-Oxo-5,6-dehydrosuberyl-CoA + CoA <=> 5-Carboxy-2-pentenoyl-CoA + Acetyl-CoA (R09839, EC 2.3.1.223). Catalysed by 2-(1,2-epoxy-1,2-dihydrophenyl)acetyl-CoA isomerase: paaG.
- 3-Oxoadipyl-CoA <=> Succinyl-CoA. Succinyl-CoA + Acetyl-CoA <=> CoA + 3-Oxoadipyl-CoA (R00829, EC 2.3.1.174). Catalysed by 3-oxoadipyl-CoA thiolase: pcaF (LN047_16835).
- Acetyl phosphate <=> Acetyl-CoA. Acetyl-CoA + Orthophosphate <=> CoA + Acetyl phosphate (R00230, EC 2.3.1.8). Catalysed by phosphate acetyltransferase: LN047_21865.
- 10-Formyltetrahydrofolate <=> 5,10-Methenyltetrahydrofolate. 5,10-Methenyltetrahydrofolate + H2O <=> 10-Formyltetrahydrofolate + H+ (R01655, EC 3.5.4.9). Catalysed by methylenetetrahydrofolate dehydrogenase (NADP+) / methenyltetrahydrofolate cyclohydrolase: folD (LN047_10945).
- 5,10-Methenyltetrahydrofolate <=> 5,10-Methylenetetrahydrofolate. 5,10-Methylenetetrahydrofolate + NADP+ <=> 5,10-Methenyltetrahydrofolate + NADPH (R01220, EC 1.5.1.5). Catalysed by methylenetetrahydrofolate dehydrogenase (NADP+) / methenyltetrahydrofolate cyclohydrolase: folD.
- 5,10-Methylenetetrahydrofolate <=> 5-Methyltetrahydrofolate. 5-Methyltetrahydrofolate + NAD+ <=> 5,10-Methylenetetrahydrofolate + NADH + H+ (R07168, EC 1.5.1.54). Catalysed by methylenetetrahydrofolate reductase (NADH): metF (LN047_27385).
- Benzylsuccinate <=> Benzylsuccinyl-CoA. Benzylsuccinate + Succinyl-CoA <=> Benzylsuccinyl-CoA + Succinate (R05588, EC 2.8.3.15). Catalysed by benzylsuccinate CoA-transferase BbsE subunit: LN047_19415.
- (2R)-3-Sulfolactate <=> 3-Sulfopyruvate. (2R)-3-Sulfolactate + NAD+ <=> 3-Sulfopyruvate + NADH + H+ (R07136, EC 1.1.1.37). Catalysed by malate dehydrogenase: LN047_06870.
- D-Galactonate <=> 2-Dehydro-3-deoxy-D-galactonate. D-Galactonate <=> 2-Dehydro-3-deoxy-D-galactonate + H2O (R03033, EC 4.2.1.6). Catalysed by galactonate dehydratase: dgoD (LN047_25455).
- 3-Oxopropanoate <=> Acetyl-CoA. 3-Oxopropanoate + CoA + NAD+ <=> Acetyl-CoA + CO2 + NADH + H+ (R00705, EC 1.2.1.18, 1.2.1.27). Catalysed by malonate-semialdehyde dehydrogenase (acetylating) / methylmalonate-semialdehyde dehydrogenase: LN047_06635, LN047_24535.
- 3-Oxopropanoate <=> Acetyl-CoA. 3-Oxopropanoate + CoA + NADP+ <=> Acetyl-CoA + CO2 + NADPH + H+ (R00706, EC 1.2.1.18). Catalysed by malonate-semialdehyde dehydrogenase (acetylating) / methylmalonate-semialdehyde dehydrogenase: LN047_06635, LN047_24535.
- Sulfate <=> Adenylyl sulfate. ATP + Sulfate <=> Diphosphate + Adenylyl sulfate (R00529, EC 2.7.7.4). Catalysed by sulfate adenylyltransferase subunit 2: cysD (LN047_07410).
- Acetate <=> Acetyl-CoA. ATP + Acetate + CoA <=> ADP + Acetyl-CoA + Orthophosphate (R00229, EC 6.2.1.13). Catalysed by acetate---CoA ligase (ADP-forming): LN047_23960, LN047_25175.
- Glycolate <=> Glyoxylate. Glycolate + NADP+ <=> Glyoxylate + NADPH + H+ (R00465, EC 1.1.1.79). Catalysed by glyoxylate/hydroxypyruvate reductase: LN047_10565.
- Glycolate <=> Glyoxylate. Glycolate + Oxygen <=> Glyoxylate + Hydrogen peroxide (R00475, EC 1.1.3.15). Catalysed by glycolate dehydrogenase FAD-binding subunit: glcE (LN047_08090); glycolate dehydrogenase iron-sulfur subunit: glcF (LN047_08095).
- Glycolate <=> Glyoxylate. Glycolate + Acceptor <=> Glyoxylate + Reduced acceptor (R00476, EC 1.1.99.14). Catalysed by glycolate dehydrogenase FAD-binding subunit: glcE; glycolate dehydrogenase iron-sulfur subunit: glcF.
- Fumarate + Acetoacetate <=> 4-Fumarylacetoacetate. Acetoacetate + Fumarate <=> 4-Fumarylacetoacetate + H2O (R01364, EC 3.7.1.2). Catalysed by fumarylacetoacetase: fahA (LN047_24375).
- Pyruvate <=> Phosphoenolpyruvate. ATP + Pyruvate <=> ADP + Phosphoenolpyruvate (R00200, EC 2.7.1.40). Catalysed by pyruvate kinase: pyk (LN047_04475).
- Pyruvate <=> Acetyl-CoA. Pyruvate + CoA + NAD+ <=> Acetyl-CoA + CO2 + NADH + H+ (R00209, EC 1.2.1.104). Catalysed by pyruvate dehydrogenase E1 component: mdeB (LN047_06945), aceE (LN047_10960); pyruvate dehydrogenase E2 component (dihydrolipoyllysine-residue acetyltransferase): aceF (LN047_10965).
- 4-Methylcatechol <=> 3-Methyl-cis,cis-hexadienedioate. 4-Methylcatechol + Oxygen <=> 3-Methyl-cis,cis-hexadienedioate (R05299, EC 1.13.11.1). Catalysed by catechol 1,2-dioxygenase: catA.
- 3-Methyl-cis,cis-hexadienedioate <=> 3-Methylmuconolactone (R09229, EC 5.5.1.1). Catalysed by muconate cycloisomerase: LN047_23265.
- 2-Oxoglutarate <=> Succinyl-CoA. 2-Oxoglutarate + CoA + NAD+ <=> Succinyl-CoA + CO2 + NADH + H+ (R08549, EC 1.2.1.105). Catalysed by 2-oxoglutarate dehydrogenase E2 component (dihydrolipoamide succinyltransferase): odhB (LN047_06990).
- 4-Aminobutanoate <=> Succinate semialdehyde. 4-Aminobutanoate + 2-Oxoglutarate <=> Succinate semialdehyde + L-Glutamate (R01648, EC 2.6.1.19). Catalysed by 4-aminobutyrate aminotransferase / (S)-3-amino-2-methylpropionate transaminase / 5-aminovalerate transaminase: gabT.
- L-Glutamate <=> L-Glutamyl-tRNA(Glu). tRNA(Glu) + L-Glutamate + ATP <=> L-Glutamyl-tRNA(Glu) + Diphosphate + AMP (R05578, EC 6.1.1.17). Catalysed by glutamyl-tRNA synthetase: gltX (LN047_03025).
- L-Glutamyl-tRNA(Glu) <=> (S)-4-Amino-5-oxopentanoate. L-Glutamyl-tRNA(Glu) + NADPH + H+ <=> (S)-4-Amino-5-oxopentanoate + tRNA(Glu) + NADP+ (R04109, EC 1.2.1.70). Catalysed by glutamyl-tRNA reductase: hemA (LN047_26385).
- (S)-4-Amino-5-oxopentanoate <=> 5-Aminolevulinate. 5-Aminolevulinate <=> (S)-4-Amino-5-oxopentanoate (R02272, EC 5.4.3.8). Catalysed by glutamate-1-semialdehyde 2,1-aminomutase: hemL (LN047_02795).
- 5-Aminolevulinate <=> Porphobilinogen. 2 5-Aminolevulinate <=> Porphobilinogen + 2 H2O (R00036, EC 4.2.1.24). Catalysed by porphobilinogen synthase: hemB (LN047_28040).
- Porphobilinogen <=> Hydroxymethylbilane. 4 Porphobilinogen + H2O <=> Hydroxymethylbilane + 4 Ammonia (R00084, EC 2.5.1.61). Catalysed by hydroxymethylbilane synthase: hemC (LN047_07980).
- Uroporphyrinogen III <=> Precorrin 2. 2 S-Adenosyl-L-methionine + Uroporphyrinogen III <=> 2 S-Adenosyl-L-homocysteine + Precorrin 2 (R03194, EC 2.1.1.107). Catalysed by uroporphyrin-III C-methyltransferase / precorrin-2 dehydrogenase / sirohydrochlorin ferrochelatase: cysG (LN047_21990); uroporphyrin-III C-methyltransferase: cobA (LN047_16085).
- Precorrin 2 <=> Sirohydrochlorin. Precorrin 2 + NAD+ <=> Sirohydrochlorin + NADH + H+ (R03947, EC 1.3.1.76). Catalysed by uroporphyrin-III C-methyltransferase / precorrin-2 dehydrogenase / sirohydrochlorin ferrochelatase: cysG.
- Isocitrate <=> Glyoxylate. Isocitrate <=> Succinate + Glyoxylate (R00479, EC 4.1.3.1). Catalysed by isocitrate/methylisocitrate lyase: aceA.
- 3-Phospho-D-glycerate <=> 3-Phosphonooxypyruvate. 3-Phospho-D-glycerate + NAD+ <=> 3-Phosphonooxypyruvate + NADH + H+ (R01513, EC 1.1.1.95). Catalysed by D-3-phosphoglycerate dehydrogenase / 2-oxoglutarate reductase: LN047_13895.
- 2-Phospho-D-glycerate <=> 3-Phospho-D-glycerate (R01518, EC 5.4.2.11). Catalysed by 2,3-bisphosphoglycerate-dependent phosphoglycerate mutase: gpmA (LN047_26690).
- alpha-D-Glucose 6-phosphate <=> beta-D-Fructose 6-phosphate (R02740, EC 5.3.1.9). Catalysed by glucose-6-phosphate isomerase: pgi.
- cis-1,2-Dihydroxy-4-methylcyclohexa-3,5-diene-1-carboxylate <=> 4-Methylcatechol. cis-1,2-Dihydroxy-4-methylcyclohexa-3,5-diene-1-carboxylate + NADP+ <=> 4-Methylcatechol + CO2 + NADPH + H+ (R05293, EC 1.3.1.67). Catalysed by dihydroxycyclohexadiene carboxylate dehydrogenase: LN047_23250.
- Homogentisate <=> 4-Maleylacetoacetate. Homogentisate + Oxygen <=> 4-Maleylacetoacetate (R02519, EC 1.13.11.5). Catalysed by homogentisate 1,2-dioxygenase: hmgA (LN047_24370).
- 4-Maleylacetoacetate <=> 4-Fumarylacetoacetate (R03181, EC 5.2.1.2). Catalysed by maleylacetoacetate isomerase: maiA (LN047_07555), maiA (LN047_25980).
- 2,5-Dihydroxybenzoate <=> Maleylpyruvate. 2,5-Dihydroxybenzoate + Oxygen <=> Maleylpyruvate (R02656, EC 1.13.11.4). Catalysed by gentisate 1,2-dioxygenase: LN047_02255.
- Formate <=> CO2. Formate + NAD+ <=> H+ + CO2 + NADH (R00519, EC 1.17.1.9). Catalysed by formate dehydrogenase major subunit: fdnG (LN047_01765), fdhF (LN047_22220).
- Benzoyl-CoA <=> 2,3-Epoxy-2,3-dihydrobenzoyl-CoA. Benzoyl-CoA + NADPH + H+ + Oxygen <=> 2,3-Epoxy-2,3-dihydrobenzoyl-CoA + NADP+ + H2O (R09555, EC 1.14.13.208). Catalysed by benzoyl-CoA 2,3-epoxidase subunit A: boxA (LN047_21585).
- 2-Formylglutarate <=> (S)-2-(Hydroxymethyl)glutarate. 2-Formylglutarate + NADH + H+ <=> (S)-2-(Hydroxymethyl)glutarate + NAD+ (R07985, EC 1.1.1.291). Catalysed by 2-hydroxymethylglutarate dehydrogenase: LN047_14525.
- S-Formylglutathione <=> Formate. S-Formylglutathione + H2O <=> Formate + Glutathione (R00527, EC 3.1.2.12). Catalysed by S-formylglutathione hydrolase: fghA (LN047_01010).
- D-Gluconic acid <=> 2-Keto-D-gluconic acid. D-Gluconic acid + FAD <=> 2-Keto-D-gluconic acid + FADH2 (R01741, EC 1.1.99.3). Catalysed by gluconate 2-dehydrogenase gamma chain: LN047_13500.
- 2-Oxohept-3-enedioate <=> 2,4-Dihydroxyhept-2-enedioate. 2-Oxohept-3-enedioate + H2O <=> 2,4-Dihydroxyhept-2-enedioate (R04132, EC 4.2.1.-). Catalysed by 2-oxo-hept-3-ene-1,7-dioate hydratase: hpaH (LN047_15865).
- Xanthine <=> Urate. Xanthine + NAD+ + H2O <=> Urate + NADH + H+ (R02103, EC 1.17.1.4). Catalysed by xanthine dehydrogenase YagT iron-sulfur-binding subunit: paoA (LN047_23215).
- (S)-Allantoin <=> Allantoate. (S)-Allantoin + H2O <=> Allantoate (R02425, EC 3.5.2.5). Catalysed by allantoinase: puuE (LN047_06965).
- Acrylic acid <=> Propenoyl-CoA. Acetyl-CoA + Acrylic acid <=> Acetate + Propenoyl-CoA (R05509, EC 2.8.3.12). Catalysed by glutaconate CoA-transferase, subunit B: LN047_18420.
- Acrylic acid <=> Acrylamide. Acrylic acid + Ammonia <=> Acrylamide + H2O (R05551, EC 3.5.1.4). Catalysed by amidase: LN047_14090, LN047_25205.
- Anthranilate <=> Anthraniloyl-CoA. ATP + Anthranilate + CoA <=> AMP + Diphosphate + Anthraniloyl-CoA (R00982, EC 6.2.1.32). Catalysed by 2-aminobenzoate-CoA ligase: LN047_02730.
- Thiosulfate <=> Tetrathionate. Tetrathionate + 2 e- <=> 2 Thiosulfate (R10150). Catalysed by tetrathionate reductase subunit A: ttrA (LN047_10220); tetrathionate reductase subunit C: nrfD (LN047_10215).
- Parapyruvate <=> Pyruvate. Parapyruvate <=> 2 Pyruvate (R00008, EC 4.1.3.17). Catalysed by 4-hydroxy-4-methyl-2-oxoglutarate aldolase: LN047_25575.
- D-Glucose 1-phosphate <=> UDP-glucose. UTP + D-Glucose 1-phosphate <=> Diphosphate + UDP-glucose (R00289, EC 2.7.7.9). Catalysed by UTP--glucose-1-phosphate uridylyltransferase: galU (LN047_05110), galU (LN047_18945).
- 4-Carboxy-4-hydroxy-2-oxoadipate <=> Pyruvate + Oxaloacetate. 4-Carboxy-4-hydroxy-2-oxoadipate <=> Oxaloacetate + Pyruvate (R00350, EC 4.1.3.17). Catalysed by 4-hydroxy-4-methyl-2-oxoglutarate aldolase: LN047_25575.
- O-Phospho-L-serine <=> L-Serine. O-Phospho-L-serine + H2O <=> L-Serine + Orthophosphate (R00582, EC 3.1.3.3). Catalysed by phosphoserine phosphatase: serB (LN047_06170).
- D-Fructose 1-phosphate <=> Glycerone phosphate. D-Fructose 1-phosphate <=> Glycerone phosphate + D-Glyceraldehyde (R02568, EC 4.1.2.13). Catalysed by fructose-bisphosphate aldolase, class II: fba.
- D-Glucose 1-phosphate <=> alpha-D-Glucose 6-phosphate (R00959, EC 5.4.2.2). Catalysed by phosphomannomutase / phosphoglucomutase: LN047_24445.
- Pyridoxamine <=> Pyridoxal. Pyridoxamine + H2O + Oxygen <=> Pyridoxal + Ammonia + Hydrogen peroxide (R01710, EC 1.4.3.5). Catalysed by pyridoxamine 5'-phosphate oxidase: pdxH (LN047_04755).
- Pyridoxine <=> Pyridoxal. Pyridoxine + Oxygen <=> Pyridoxal + Hydrogen peroxide (R01711, EC 1.4.3.5). Catalysed by pyridoxamine 5'-phosphate oxidase: pdxH.
- L-Homoserine <=> O-Phospho-L-homoserine. ATP + L-Homoserine <=> ADP + O-Phospho-L-homoserine (R01771, EC 2.7.1.39). Catalysed by homoserine kinase type II: LN047_09150.
- O-Phospho-L-homoserine <=> L-Threonine. O-Phospho-L-homoserine + H2O <=> L-Threonine + Orthophosphate (R01466, EC 4.2.3.1). Catalysed by threonine synthase: thrC (LN047_08040).
- L-Homoserine <=> O-Succinyl-L-homoserine. Succinyl-CoA + L-Homoserine <=> CoA + O-Succinyl-L-homoserine (R01777, EC 2.3.1.46). Catalysed by homoserine O-acetyltransferase/O-succinyltransferase: LN047_02345.
- LL-2,6-Diaminoheptanedioate <=> meso-2,6-Diaminoheptanedioate (R02735, EC 5.1.1.7). Catalysed by diaminopimelate epimerase: dapF (LN047_27495).
- meso-2,6-Diaminoheptanedioate <=> L-Lysine. meso-2,6-Diaminoheptanedioate <=> L-Lysine + CO2 (R00451, EC 4.1.1.20). Catalysed by diaminopimelate decarboxylase: lysA (LN047_16920), lysA (LN047_28015).
- O-Phospho-L-serine <=> 3-Phosphonooxypyruvate. O-Phospho-L-serine + 2-Oxoglutarate <=> 3-Phosphonooxypyruvate + L-Glutamate (R04173, EC 2.6.1.52). Catalysed by phosphoserine aminotransferase: serC (LN047_07275).
- 2,3,4,5-Tetrahydrodipicolinate <=> (2S,4S)-4-Hydroxy-2,3,4,5-tetrahydrodipicolinate. 2,3,4,5-Tetrahydrodipicolinate + NAD+ + H2O <=> (2S,4S)-4-Hydroxy-2,3,4,5-tetrahydrodipicolinate + NADH + H+ (R04198, EC 1.17.1.8). Catalysed by 4-hydroxy-tetrahydrodipicolinate reductase: dapB (LN047_05250).
- 2,3,4,5-Tetrahydrodipicolinate <=> (2S,4S)-4-Hydroxy-2,3,4,5-tetrahydrodipicolinate. 2,3,4,5-Tetrahydrodipicolinate + NADP+ + H2O <=> (2S,4S)-4-Hydroxy-2,3,4,5-tetrahydrodipicolinate + NADPH + H+ (R04199, EC 1.17.1.8). Catalysed by 4-hydroxy-tetrahydrodipicolinate reductase: dapB.
- 3-Chloro-cis,cis-muconate <=> Protoanemonin. 3-Chloro-cis,cis-muconate <=> Protoanemonin + Hydrochloric acid + CO2 (R05390, EC 5.5.1.1). Catalysed by muconate cycloisomerase: LN047_23265.
- Protoanemonin <=> cis-Acetylacrylate. Protoanemonin + H2O <=> cis-Acetylacrylate (R05510, EC 3.1.1.45). Catalysed by carboxymethylenebutenolidase: LN047_07670, LN047_22160.
- 2,3,4,5-Tetrahydrodipicolinate <=> N-Succinyl-2-L-amino-6-oxoheptanedioate. Succinyl-CoA + 2,3,4,5-Tetrahydrodipicolinate + H2O <=> CoA + N-Succinyl-2-L-amino-6-oxoheptanedioate (R04365, EC 2.3.1.117). Catalysed by 2,3,4,5-tetrahydropyridine-2,6-dicarboxylate N-succinyltransferase: dapD (LN047_02035), dapD (LN047_16570).
- cis-4-Carboxymethylenebut-2-en-4-olide <=> 2-Maleylacetate. cis-4-Carboxymethylenebut-2-en-4-olide + H2O <=> 2-Maleylacetate (R03893, EC 3.1.1.45). Catalysed by carboxymethylenebutenolidase: LN047_07670, LN047_22160.
- 4-Methylmuconolactone <=> 3-Methyl-cis,cis-hexadienedioate (R05300, EC 5.5.1.1). Catalysed by muconate cycloisomerase: LN047_23265.
- 4-Chlorocatechol <=> 3-Chloro-cis,cis-muconate. 4-Chlorocatechol + Oxygen <=> 3-Chloro-cis,cis-muconate (R04258, EC 1.13.11.1). Catalysed by catechol 1,2-dioxygenase: catA.
- cis-2-Chloro-4-carboxymethylenebut-2-en-1,4-olide <=> 2-Chloromaleylacetate. cis-2-Chloro-4-carboxymethylenebut-2-en-1,4-olide + H2O <=> 2-Chloromaleylacetate (R05511, EC 3.1.1.45). Catalysed by carboxymethylenebutenolidase: LN047_07670, LN047_22160.
- trans-4-Carboxymethylenebut-2-en-4-olide <=> 2-Maleylacetate. trans-4-Carboxymethylenebut-2-en-4-olide + H2O <=> 2-Maleylacetate (R06838, EC 3.1.1.45). Catalysed by carboxymethylenebutenolidase: LN047_07670, LN047_22160.
- Urea-1-carboxylate <=> CO2. Urea-1-carboxylate + H2O <=> 2 CO2 + 2 Ammonia (R00005, EC 3.5.1.54). Catalysed by allophanate hydrolase: atzF (LN047_22380).
- 2,5-Dichloro-carboxymethylenebut-2-en-4-olide <=> 2,5-Dichloro-4-oxohex-2-enedioate. 2,5-Dichloro-carboxymethylenebut-2-en-4-olide + H2O <=> 2,5-Dichloro-4-oxohex-2-enedioate (R06835, EC 3.1.1.45). Catalysed by carboxymethylenebutenolidase: LN047_07670, LN047_22160.
- 2-Phenylacetamide <=> Phenylacetic acid. 2-Phenylacetamide + H2O <=> Phenylacetic acid + Ammonia (R02540, EC 3.5.1.4). Catalysed by amidase: LN047_14090, LN047_25205.
- Benzamide <=> Benzoate. Benzamide + H2O <=> Benzoate + Ammonia (R05590, EC 3.5.1.4). Catalysed by amidase: LN047_14090, LN047_25205.
- 3-Fluorocatechol <=> 2-Fluoro-cis,cis-muconate. 3-Fluorocatechol + Oxygen <=> 2-Fluoro-cis,cis-muconate (R08114, EC 1.13.11.1). Catalysed by catechol 1,2-dioxygenase: catA.
- 5-Fluoromuconolactone <=> 2-Maleylacetate. 5-Fluoromuconolactone + H2O <=> 2-Maleylacetate + Hydrofluoric acid (R08120, EC 3.1.1.45). Catalysed by carboxymethylenebutenolidase: LN047_07670, LN047_22160.
- 4-Fluorocatechol <=> 3-Fluoro-cis,cis-muconate. 4-Fluorocatechol + Oxygen <=> 3-Fluoro-cis,cis-muconate (R08115, EC 1.13.11.1). Catalysed by catechol 1,2-dioxygenase: catA.
- 3-Fluoro-cis,cis-muconate <=> 4-Fluoromuconolactone (R08116, EC 5.5.1.1). Catalysed by muconate cycloisomerase: LN047_23265.
- 4-Fluoromuconolactone <=> 2-Maleylacetate. 4-Fluoromuconolactone + H2O <=> 2-Maleylacetate + Hydrofluoric acid (R08121, EC 3.1.1.45). Catalysed by carboxymethylenebutenolidase: LN047_07670, LN047_22160.
- 3-Fluorocyclohexadiene-cis,cis-1,2-diol-1-carboxylate <=> 3-Fluorocatechol. 3-Fluorocyclohexadiene-cis,cis-1,2-diol-1-carboxylate + NAD+ <=> 3-Fluorocatechol + NADH + CO2 + H+ (R08111, EC 1.3.1.25). Catalysed by dihydroxycyclohexadiene carboxylate dehydrogenase: LN047_23250.
- 5-Fluorocyclohexadiene-cis,cis-1,2-diol-1-carboxylate <=> 4-Fluorocatechol. 5-Fluorocyclohexadiene-cis,cis-1,2-diol-1-carboxylate + NAD+ <=> 4-Fluorocatechol + NADH + CO2 + H+ (R08112, EC 1.3.1.25). Catalysed by dihydroxycyclohexadiene carboxylate dehydrogenase: LN047_23250.
- 4-Fluorocyclohexadiene-cis,cis-1,2-diol-1-carboxylate <=> 4-Fluorocatechol. 4-Fluorocyclohexadiene-cis,cis-1,2-diol-1-carboxylate + NAD+ <=> 4-Fluorocatechol + NADH + CO2 + H+ (R08113, EC 1.3.1.25). Catalysed by dihydroxycyclohexadiene carboxylate dehydrogenase: LN047_23250.
- Tetrachlorocatechol <=> Tetrachloro-cis,cis-muconate. Tetrachlorocatechol + Oxygen <=> Tetrachloro-cis,cis-muconate (R09134, EC 1.13.11.1). Catalysed by catechol 1,2-dioxygenase: catA.
- 2,3,5-Trichlorodienelactone <=> 2,3,5-Trichloromaleylacetate. 2,3,5-Trichlorodienelactone + H2O <=> 2,3,5-Trichloromaleylacetate (R09136, EC 3.1.1.45). Catalysed by carboxymethylenebutenolidase: LN047_07670, LN047_22160.
- 3-Chloro-2-methyldienelactone <=> 3-Chloro-2-methylmaleylacetate. 3-Chloro-2-methyldienelactone + H2O <=> 3-Chloro-2-methylmaleylacetate (R09220, EC 3.1.1.45). Catalysed by carboxymethylenebutenolidase: LN047_07670, LN047_22160.
- 2-Chloro-5-methyl-cis-dienelactone <=> 2-Chloro-5-methylmaleylacetate. 2-Chloro-5-methyl-cis-dienelactone + H2O <=> 2-Chloro-5-methylmaleylacetate (R09222, EC 3.1.1.45). Catalysed by carboxymethylenebutenolidase: LN047_07670, LN047_22160.

[Other genes on the map]
- fdx (LN047_16375): ISC system 2Fe-2S type ferredoxin [K04755]

This pathway is Microbial metabolism in diverse environments - Achromobacter sp. JD417.
KEGG pathway achj01120
Class: Pathway map

[Modules complete in this genome]
- Ectoine biosynthesis, aspartate => ectoine (M00033)
- Pentose phosphate pathway, non-oxidative phase, fructose-6P => ribose-5P (M00007)
- Dissimilatory nitrate reduction, nitrate => ammonia (M00530)
- Catechol ortho-cleavage, catechol => 3-oxoadipate (M00568)
- Phosphate acetyltransferase-acetate kinase pathway, acetyl-CoA => acetate (M00579)
- CAM (Crassulacean acid metabolism), dark (M00168)
- Methylcitrate cycle (M00982)
